Cardiolipin Biosynthesis CL(16:1(9Z)/20:4(5Z,8Z,11Z,14Z)/22:6(4Z,7Z,10Z,13Z,16Z,19Z)/20:4(5Z,8Z,11Z,14Z)) (SMP0027805, PW028682)

Organism: Homo sapiens
Category: Metabolic

Reactions
1. NADH + Dihydroxyacetone phosphate + Hydrogen Ion => NAD + Glycerol 3-phosphate; catalysed by Glycerol-3-phosphate dehydrogenase [NAD(+)], cytoplasmic (GPD1)
2. Palmitoleyl-CoA + Glycerol 3-phosphate => Coenzyme A + LPA(16:1(9Z)/0:0); catalysed by Glycerol-3-phosphate acyltransferase 1, mitochondrial (GPAM)
3. LPA(16:1(9Z)/0:0) + Arachidonyl-CoA => Coenzyme A + PA(16:1(9Z)/20:4(5Z,8Z,11Z,14Z)); catalysed by 1-acyl-sn-glycerol-3-phosphate acyltransferase epsilon (AGPAT5)
4. Cytidine triphosphate + PA(16:1(9Z)/20:4(5Z,8Z,11Z,14Z)) => Pyrophosphate + CDP-DG(16:1(9Z)/20:4(5Z,8Z,11Z,14Z)); catalysed by Phosphatidate cytidylyltransferase 2 (CDS2); EC 2.7.7.41
5. CDP-DG(16:1(9Z)/20:4(5Z,8Z,11Z,14Z)) + Glycerol 3-phosphate => Cytidine monophosphate + PGP(16:1(9Z)/20:4(5Z,8Z,11Z,14Z)); catalysed by CDP-diacylglycerol--glycerol-3-phosphate 3-phosphatidyltransferase, mitochondrial (PGS1); EC 2.7.8.5
6. Water + PGP(16:1(9Z)/20:4(5Z,8Z,11Z,14Z)) => Phosphate + PG(16:1(9Z)/20:4(5Z,8Z,11Z,14Z)); catalysed by Phosphatidylglycerophosphatase and protein-tyrosine phosphatase 1 (PTPMT1)
7. CDP-DG(22:6(4Z,7Z,10Z,13Z,16Z,19Z)/20:4(5Z,8Z,11Z,14Z)) + PG(16:1(9Z)/20:4(5Z,8Z,11Z,14Z)) => Cytidine monophosphate + CL(16:1(9Z)/20:4(5Z,8Z,11Z,14Z)/22:6(4Z,7Z,10Z,13Z,16Z,19Z)/20:4(5Z,8Z,11Z,14Z)); catalysed by Cardiolipin synthase (CRLS1)

Linked pathways
Glycolysis via Dihydroxyacetone phosphate

Proteins
Phosphatidate cytidylyltransferase 2 (CDS2, O95674); Cardiolipin synthase (CRLS1, Q9UJA2); CDP-diacylglycerol--glycerol-3-phosphate 3-phosphatidyltransferase, mitochondrial (PGS1, Q32NB8); Glycerol-3-phosphate acyltransferase 1, mitochondrial (GPAM, Q9HCL2); Glycerol-3-phosphate dehydrogenase [NAD(+)], cytoplasmic (GPD1, P21695); Phosphatidylglycerophosphatase and protein-tyrosine phosphatase 1 (PTPMT1, Q8WUK0); 1-acyl-sn-glycerol-3-phosphate acyltransferase epsilon (AGPAT5, Q9NUQ2)

Metabolites
Arachidonyl-CoA; CDP-DG(16:1(9Z)/20:4(5Z,8Z,11Z,14Z)); CDP-DG(22:6(4Z,7Z,10Z,13Z,16Z,19Z)/20:4(5Z,8Z,11Z,14Z)); CL(16:1(9Z)/20:4(5Z,8Z,11Z,14Z)/22:6(4Z,7Z,10Z,13Z,16Z,19Z)/20:4(5Z,8Z,11Z,14Z)); Coenzyme A; Cytidine monophosphate; Cytidine triphosphate; Dihydroxyacetone phosphate; Glycerol 3-phosphate; Hydrogen Ion; LPA(16:1(9Z)/0:0); NAD; NADH; PA(16:1(9Z)/20:4(5Z,8Z,11Z,14Z)); PG(16:1(9Z)/20:4(5Z,8Z,11Z,14Z)); PGP(16:1(9Z)/20:4(5Z,8Z,11Z,14Z)); Palmitoleyl-CoA; Phosphate; Pyrophosphate; Water

Description
Cardiolipin (CL) is an important component of the inner mitochondrial membrane where it constitutes about 20% of the total lipid composition. It is essential for the optimal function of numerous enzymes that are involved in mitochondrial energy metabolism. (Wikipedia) Cardiolipin biosynthesis occurs mainly in the mitochondria, but there also exists an alternative synthesis route for CDP-diacylglycerol that takes place in the endoplasmic reticulum. This second route may supplement this pathway. All membrane-localized enzymes are coloured dark green in the image. First, dihydroxyacetone phosphate (or glycerone phosphate) from glycolysis is used by the cytosolic enzyme glycerol-3-phosphate dehydrogenase [NAD(+)] to synthesize sn-glycerol 3-phosphate. Second, the mitochondrial outer membrane enzyme glycerol-3-phosphate acyltransferase esterifies an acyl-group to the sn-1 position of sn-glycerol 3-phosphate to form 1-acyl-sn-glycerol 3-phosphate (lysophosphatidic acid or LPA). Third, the enzyme 1-acyl-sn-glycerol-3-phosphate acyltransferase converts LPA into phosphatidic acid (PA or 1,2-diacyl-sn-glycerol 3-phosphate) by esterifying an acyl-group to the sn-2 position of the glycerol backbone. PA is then transferred to the inner mitochondrial membrane to continue cardiolipin synthesis. Fourth, magnesium-dependent phosphatidate cytidylyltransferase catalyzes the conversion of PA into CDP-diacylglycerol. Fifth, CDP-diacylglycerol--glycerol-3-phosphate 3-phosphatidyltransferase synthesizes phosphatidylglycerophosphate (PGP). Sixth, phosphatidylglycerophosphatase and protein-tyrosine phosphatase dephosphorylates PGP to form phosphatidylglycerol (PG). Last, cardiolipin synthase catalyzes the synthesis of cardiolipin by transferring a phosphatidyl group from a second CDP-diacylglycerol to PG. It requires a divalent metal cation cofactor.

References
PMID 16678169, PMID 21173190, PMID 22409430, PMID 18238778, PMID 16460752, PMID 24549054, PMID 7772607, PMID 14702039, PMID 17974005